pyruvate fermentation to ethanol I in an organism or community that the file does not name
Subsystem of BT (cumbof/muODE), a genome-scale metabolic model of an organism or community that the file does not name. It holds 20 reactions and 4 genes.

- Pyruvate + CoA → Acetyl-CoA + Formate in the cytosol. Acetyl-CoA:formate C-acetyltransferase (EC 2.3.1.54), encoded by CP092641_1_2650.
- NAD + Ethanol ⇌ H+ + NADH + Acetaldehyde in the cytosol. Ethanol:NAD+ oxidoreductase (EC 1.1.1.1), encoded by CP092641_1_1662.
- NAD + Glycerol ⇌ H+ + NADH + D-Glyceraldehyde in the cytosol. Glycerol:NAD+ oxidoreductase (EC 1.1.1.21), encoded by CP092641_1_1662 or CP092641_1_4116 or CP092641_1_533.
- NAD + Retinol ⇌ H+ + NADH + Retinal in the cytosol. Retinol:NAD+ oxidoreductase (EC 1.1.1.1), encoded by CP092641_1_1662.
- NADH + Mevaldate → NAD + Mevalonic acid in the cytosol. (R)-Mevalonate:NAD+ oxidoreductase (EC 1.1.1.1), encoded by CP092641_1_1662.
- H+ + NADH + Propanal ⇌ NAD + Optal in the cytosol. Propane-1,3-diol:NAD+ 1-oxidoreductase (EC 1.1.1.1), encoded by CP092641_1_1662.
- NAD + 2-phenylethanol ⇌ H+ + NADH + alpha-Tolualdehyde in the cytosol. Phenylethylalcohol:NAD+ oxidoreductase (EC 1.1.1.1), encoded by CP092641_1_1662.
- NAD + Tyrosol ⇌ H+ + NADH + 4-Hydroxyphenylacetaldehyde in the cytosol. 4-Hydroxyphenylethanol:NAD+ oxidoreductase (EC 1.1.1.1), encoded by CP092641_1_1662.
- NAD + 5beta-Cholestane-3alpha,7alpha,26-triol ⇌ H+ + NADH + 3alpha,7alpha-Dihydroxy-5beta-cholestan-26-al in the cytosol. rxn03282 (EC 1.1.1.1), encoded by CP092641_1_1662.
- NAD + 3,4-Dihydroxyphenylethyleneglycol ⇌ H+ + NADH + 3,4-Dihydroxymandelaldehyde in the cytosol. 3,4-Dihydroxyphenylethyleneglycol:NAD+ oxidoreductase (EC 1.1.1.1), encoded by CP092641_1_1662.
- NAD + Isoamyl alcohol ⇌ H+ + NADH + 3-Methylbutanal in the cytosol. 3-Methylbutanol:NAD(P) oxidoreductase (EC 1.1.1.1), encoded by CP092641_1_1662.
- NAD + 1-Naphthalenemethanol ⇌ H+ + NADH + 1-Naphthaldehyde in the cytosol. 1-hydroxymethylnaphthalene:NAD+ oxidoreductase (EC 1.1.1.1), encoded by CP092641_1_1662.
- NAD + (2-Naphthyl)methanol ⇌ H+ + NADH + 2-Naphthaldehyde in the cytosol. (2-naphthyl)methanol:NAD+ oxidoreductase (EC 1.1.1.1), encoded by CP092641_1_1662.
- CoA + 2-Oxobutyrate → Formate + Propionyl-CoA in the cytosol. propanoyl-CoA:formate C-propanoyltransferase (EC 2.3.1.54), encoded by CP092641_1_2650.
- H+ + NADH + Chloral hydrate → H2O + NAD + Trichloroethanol in the cytosol. Trichloroethanol:NAD+ oxidoreductase (EC 1.1.1.1), encoded by CP092641_1_1662.
- H+ + NADH + Aldophosphamide ⇌ NAD + Alcophosphamide in the cytosol. alcophosphamide:NAD+ oxidoreductase (EC 1.1.1.1), encoded by CP092641_1_1662.
- NAD + 2-Phenyl-1,3-propanediol monocarbamate ⇌ H+ + NADH + 3-Carbamoyl-2-phenylpropionaldehyde in the cytosol. 2-phenyl-1,3-propanediol monocarbamate:NAD+ oxidoreductase (EC 1.1.1.1), encoded by CP092641_1_1662.
- NAD + 4-Hydroxy-5-phenyltetrahydro-1,3-oxazin-2-one ⇌ H+ + NADH + 5-Phenyl-1,3-oxazinane-2,4-dione in the cytosol. 4-hydroxy-5-phenyltetrahydro-1,3-oxazin-2-one:NAD+ oxidoreductase (EC 1.1.1.1), encoded by CP092641_1_1662.
- NAD + trans-3-Chloro-2-propene-1-ol ⇌ H+ + NADH + 3-Chloroallyl aldehyde in the cytosol. trans-3-Chloro-2-propene-1-ol:NAD+ oxidoreductase (EC 1.1.1.1), encoded by CP092641_1_1662.
- NAD + cis-3-Chloro-2-propene-1-ol ⇌ H+ + NADH + cis-3-Chloroallyl aldehyde in the cytosol. cis-3-Chloro-2-propene-1-ol:NAD+ oxidoreductase (EC 1.1.1.1), encoded by CP092641_1_1662.

Genes: CP092641_1_2650, CP092641_1_1662, CP092641_1_4116, CP092641_1_533